One subsystem of Path2Models BMID000000142285, a genome-scale metabolic model of Sinorhizobium fredii USDA 257: 18 reactions and 19 genes.
The model assigns no subsystems; reactions are grouped by the KEGG pathway of their KEGG reaction, so a group may be only a fragment of its pathway. Arrows are two-way because the pipeline did not curate directions.

1. S-adenosyl-L-methionine:3-(all-trans-octaprenyl)benzene-1,2-diol 2-O-methyltransferase, EC 2.1.1.222, 2.1.1.64
   H(+) + 2-methoxy-6-(all-trans-octaprenyl)phenol + S-adenosyl-L-homocysteine ⇌ S-adenosyl-L-methionine + 3-(all-trans-octaprenyl)benzene-1,2-diol  (intracellular)
   Genes: USDA257_c50230
   KEGG R04988

2. R04987, EC 1.14.13.-
   3-(all-trans-octaprenyl)benzene-1,2-diol + H2O + NADP(+) ⇌ H(+) + 2-octaprenylphenol + dioxygen + NADPH  (intracellular)
   Genes: USDA257_c62180 or USDA257_p01560
   KEGG R04987

3. 3-octaprenyl-4-hydroxybenzoate carboxy-lyase, EC 4.1.1.-
   H(+) + 4-hydroxy-3-octaprenylbenzoate ⇌ CO(2) + 2-octaprenylphenol  (intracellular)
   Genes: USDA257_c38370 or USDA257_c38380
   KEGG R04986

4. 4-hydroxy-3-polyprenylbenzoate carboxy-lyase, EC 4.1.1.-
   H(+) + 4-Hydroxy-3-polyprenylbenzoate ⇌ CO(2) + 2-Polyprenylphenol  (intracellular)
   Genes: USDA257_c38370 or USDA257_c38380
   KEGG R04985

5. 2-polyprenylphenol,NADPH:oxygen oxidoreductase (6-hydroxylating)
   H2O + NADP(+) + 2-Polyprenyl-6-hydroxyphenol ⇌ H(+) + dioxygen + 2-Polyprenylphenol + NADPH  (intracellular)
   Genes: USDA257_c62180 or USDA257_p01560
   KEGG R08768

6. 4-Hydroxyphenylpyruvate:oxygen oxidoreductase (hydroxylating,decarboxylating), EC 1.13.11.27
   CO(2) + homogentisate ⇌ 3-(4-hydroxyphenyl)pyruvate + dioxygen  (intracellular)
   Genes: USDA257_c21400 or USDA257_c22230 or USDA257_c54160
   KEGG R02521

7. L-tyrosine:2-oxoglutarate aminotransferase, EC 2.6.1.1, 2.6.1.5, 2.6.1.57, 2.6.1.9
   2-oxoglutarate + L-tyrosine zwitterion ⇌ 3-(4-hydroxyphenyl)pyruvate + L-glutamate  (intracellular)
   Genes: USDA257_c46530 or USDA257_c58050 or USDA257_c07800 or USDA257_c50700 or USDA257_c57070 or USDA257_p03510 or USDA257_c61570
   KEGG R00734

8. R08773, EC 1.14.13.-
   H2O + 2-Polyprenyl-6-methoxy-1,4-benzoquinone ⇌ dioxygen + 2-Polyprenyl-6-methoxyphenol  (intracellular)
   Genes: USDA257_c36650 or USDA257_c57870
   KEGG R08773

9. S-adenosyl-L-methionine:3-polyprenylcatechol 1-O-methyltransferase, EC 2.1.1.222
   H(+) + S-adenosyl-L-homocysteine + 2-Polyprenyl-6-methoxyphenol ⇌ S-adenosyl-L-methionine + 2-Polyprenyl-6-hydroxyphenol  (intracellular)
   Genes: USDA257_c50230
   KEGG R08769

10. R08781, EC 2.1.1.114, 2.1.1.64
   S-adenosyl-L-homocysteine + Ubiquinone ⇌ S-adenosyl-L-methionine + 2-Polyprenyl-3-methyl-5-hydroxy-6-methoxy-1,4-benzoquinone  (intracellular)
   Genes: USDA257_c50230
   KEGG R08781

11. R05614, EC 2.1.1.64
   H(+) + S-adenosyl-L-homocysteine + Ubiquinone-8 ⇌ S-adenosyl-L-methionine + 5-hydroxy-6-methoxy-3-methyl-2-octaprenyl-1,4-benzoquinone  (intracellular)
   Genes: USDA257_c50230
   KEGG R05614

12. R06859, EC 2.1.1.163
   H(+) + Phylloquinone + S-adenosyl-L-homocysteine ⇌ S-adenosyl-L-methionine + demethylphylloquinone  (intracellular)
   Genes: USDA257_c62190
   KEGG R06859

13. S-adenosyl-L-methione:demethylmenaquinone methyltransferase, EC 2.1.1.163
   H(+) + S-adenosyl-L-homocysteine + Menaquinone ⇌ S-adenosyl-L-methionine + 2-Demethylmenaquinone  (intracellular)
   Genes: USDA257_c62190
   KEGG R04993

14. R08774, EC 2.1.1.201
   S-adenosyl-L-homocysteine + 2-Polyprenyl-3-methyl-6-methoxy-1,4-benzoquinone ⇌ S-adenosyl-L-methionine + 2-Polyprenyl-6-methoxy-1,4-benzoquinone  (intracellular)
   Genes: USDA257_c62190
   KEGG R08774

15. methyltransferase, EC 2.1.1.163, 2.1.1.201
   H(+) + S-adenosyl-L-homocysteine + 2-Octaprenyl-3-methyl-6-methoxy-1,4-benzoquinone ⇌ S-adenosyl-L-methionine + 6-methoxy-2-octaprenyl-1,4-benzoquinone  (intracellular)
   Genes: USDA257_c62190
   KEGG R04990

16. R04989, EC 1.14.13.-
   2-methoxy-6-(all-trans-octaprenyl)phenol + dioxygen + NADPH ⇌ 6-methoxy-2-octaprenyl-1,4-benzoquinone + H2O + NADP(+)  (intracellular)
   Genes: USDA257_c36650 or USDA257_c57870
   KEGG R04989

17. Polyisopentenylpyrolinate:4-hydroxybenzoate nonaprenyltransferase, EC 2.5.1.-, 2.5.1.39
   H(+) + diphosphate(3-) + 4-Hydroxy-3-polyprenylbenzoate ⇌ 4-hydroxybenzoate + all-trans-Polyprenyl diphosphate  (intracellular)
   Genes: USDA257_c05760
   KEGG R05000

18. all-trans-octaprenyl-diphosphate:4-hydroxybenzoate 3-octaprenyltransferase, EC 2.5.1.-, 2.5.1.39
   4-hydroxybenzoate + all-trans-Octaprenyl diphosphate ⇌ diphosphate(3-) + 4-hydroxy-3-octaprenylbenzoate  (intracellular)
   Genes: USDA257_c05760
   KEGG R05615

Genes: USDA257_c50230, USDA257_c62180, USDA257_p01560, USDA257_c38370, USDA257_c38380, USDA257_c21400, USDA257_c22230, USDA257_c54160, USDA257_c05760, USDA257_c62190, USDA257_c36650, USDA257_c57870, USDA257_c46530, USDA257_c58050, USDA257_c07800, USDA257_c50700, USDA257_c57070, USDA257_p03510, USDA257_c61570

Subsystem: Ubiquinone and other terpenoid-quinone biosynthesis